One subsystem of Rhodosporidium toruloides-GEM_v1.3.0 (ranaabarghout/kinGEMs), a genome-scale metabolic model of Rhodotorula toruloides NP11: 3 reactions and 1 gene.
The model file names no subsystems; reactions are grouped by the subsystem or pathway that their identifiers have in BiGG, VMH, KEGG or MetaCyc, so a group may be only a fragment of its pathway.

reaction | equation | compartment | EC | gene rule | PMID
Fatty aldehyde dehydrogenase HFD1 (EC 1.2.1.3) | H2O + trans-3-Chloroallyl aldehyde => 2 H+ + trans-3-Chloroacrylic acid | cytoplasm | 1.2.1.3 | RHTO0S_21e01882g | -
Fatty aldehyde dehydrogenase HFD1 (EC 1.2.1.3) | H2O + cis-3-Chloroallyl aldehyde => 2 H+ + cis-3-Chloroacrylic acid | cytoplasm | 1.2.1.3 | RHTO0S_21e01882g | -
Chloroacetaldehyde:NAD+ oxidoreductase | H2O + NAD + Chloroacetaldehyde => H+ + NADH + Chloroacetic acid | cytoplasm | 1.2.1.3 | RHTO0S_21e01882g | -

Subsystem: Chloroalkane and chloroalkene degradation